superpathway of pyrimidine deoxyribonucleotides de novo biosynthesis (E. coli) in Parasutterella excrementihominis YIT 11859
Subsystem of Generated by homology with MetaCyc database (JunGeng/Microbiota-D3), a genome-scale metabolic model of Parasutterella excrementihominis YIT 11859. It holds 6 reactions and 5 genes.

1. dUDP kinase, EC 2.7.4.6
   ATP + dUDP => ADP + dUTP  (system)
   Genes: ndk [WP_008811549.1]
   Rhea 28583; KEGG R02331

2. dUTP diphosphatase;dUTP pyrophosphohydrolase;deoxyuridine 5'-triphosphate nucleotidohydrolase;deoxyuridine triphosphatase, EC 3.6.1.23, 3.6.1.9
   dUTP + H2O => dUMP + diphosphate + H+  (system)
   Genes: dut [WP_008864824.1]
   Rhea 10249; KEGG R02100

3. dTMP synthase;thymidylate synthase;5,10-methylenetetrahydrofolate:dUMP C-methyltransferase, EC 2.1.1.45
   dUMP + (-)CH2H4folate => DIHYDROFOLATE-GLU-N + dTMP  (system)
   Genes: thyA [WP_008863584.1]
   Rhea 12105; KEGG R02101

4. thymidylate kinase;dTMP kinase, EC 2.7.4.12, 2.7.4.13, 2.7.4.9
   ATP + dTMP => ADP + dTDP  (system)
   Genes: tmk [WP_008864576.1]
   Rhea 13518; KEGG R02094

5. dTDP kinase, EC 2.7.4.6
   ATP + dTDP => ADP + dTTP  (system)
   Genes: ndk [WP_008811549.1] or adk [WP_008864831.1]
   Rhea 27683; KEGG R02093

6. dCDP kinase, EC 2.7.4.6
   ATP + dCDP => ADP + dCTP  (system)
   Genes: ndk [WP_008811549.1] or adk [WP_008864831.1]
   Rhea 27679; KEGG R02326

Genes: dut, ndk, tmk, adk, thyA